Degradation of aromatic compounds - Caldicellulosiruptor hydrothermalis
KEGG pathway chd01220
Organism: Caldicellulosiruptor hydrothermalis (Prokaryotes > Bacteria > other Bacillota > Caldicellulosiruptor)
Genes are placed on KEGG's reference pathway by orthology. The organism may not use every step.
Class: Pathway map

Microorganisms are known to be capable of degrading diverse chemical substances including man-made chemicals in the environment that are mostly aromatic compounds. This diagram illustrates combination patterns of reaction modules for biodegradation of aromatic compounds, consisting of three main types of ring dihydroxylation modules, followed by meta- or ortho-cleavage modules, together with an optional preprocessing module for converting methyl group to carboxyl group on the aromatic ring.

## Reactions
  1-Hydroxymethylnaphthalene => 1-Naphthaldehyde. 1-Hydroxymethylnaphthalene + NAD+ <=> 1-Naphthaldehyde + NADH + H+ (R06917, EC 1.1.1.1). Catalysed by alcohol dehydrogenase: Calhy_0244.
  (2-Naphthyl)methanol => 2-Naphthaldehyde. (2-Naphthyl)methanol + NAD+ <=> 2-Naphthaldehyde + NADH + H+ (R06927, EC 1.1.1.1). Catalysed by alcohol dehydrogenase: Calhy_0244.
